A KEGG organism pathway
Organism: Methanosphaera stadtmanae (Prokaryotes > Archaea > Methanobacteriota > Methanosphaera) (part 2 of 4)
Derived from the reference map by orthology, which does not show that the pathway is active here.

Reaction sequence 11
Step 6: Coenzyme F420-1 <=> Coenzyme F420. Coenzyme F420-1 + GTP + L-Glutamate <=> Coenzyme F420 + GDP + Orthophosphate (R09400, EC 6.3.2.34). Catalysed by coenzyme F420-0:L-glutamate ligase / coenzyme F420-1:gamma-L-glutamate ligase: cofE.

Reaction sequence 12
Step 1: Phosphoenolpyruvate <=> (2R)-O-Phospho-3-sulfolactate. (2R)-O-Phospho-3-sulfolactate <=> Sulfite + Phosphoenolpyruvate (R07476, EC 4.4.1.19). Catalysed by phosphosulfolactate synthase: comA (Msp_1270).
Step 2: (2R)-O-Phospho-3-sulfolactate <=> (2R)-3-Sulfolactate. (2R)-O-Phospho-3-sulfolactate + H2O <=> (2R)-3-Sulfolactate + Orthophosphate (R05789, EC 3.1.3.71). Catalysed by 2-phosphosulfolactate phosphatase: comB1 (Msp_0286), comB2 (Msp_0973).
Step 3: (2R)-3-Sulfolactate <=> 3-Sulfopyruvate. (2R)-3-Sulfolactate + NAD+ <=> 3-Sulfopyruvate + NADH + H+ (R07136, EC 1.1.1.337, 1.1.1.37). Catalysed by malate dehydrogenase: Msp_0672; L-2-hydroxycarboxylate dehydrogenase (NAD+): comC (Msp_0279).
Step 4: 3-Sulfopyruvate <=> Sulfoacetaldehyde. 3-Sulfopyruvate <=> Sulfoacetaldehyde + CO2 (R05774, EC 4.1.1.79). Catalysed by sulfopyruvate decarboxylase subunit alpha: comD (Msp_0278); sulfopyruvate decarboxylase subunit beta: comE (Msp_0277).
Step 5: Sulfoacetaldehyde <=> Coenzyme M. [Protein]-S-sulfanyl-L-cysteine + Sulfoacetaldehyde + 4 Reduced ferredoxin + 4 H+ <=> [Protein]-L-cysteine + Coenzyme M + 4 Oxidized ferredoxin (R09153, EC 2.8.1.17). Catalysed by sulfoacetaldehyde sulfurtransferase: Msp_1261.

Reaction sequence 13
Step 1: L-Glutamate <=> N-Acetyl-L-glutamate. Acetyl-CoA + L-Glutamate <=> CoA + N-Acetyl-L-glutamate (R00259, EC 2.3.1.1). Catalysed by glutamate N-acetyltransferase / amino-acid N-acetyltransferase: argJ (Msp_0549).
Step 2: N-Acetyl-L-glutamate <=> N-Acetyl-L-glutamate 5-phosphate. ATP + N-Acetyl-L-glutamate <=> ADP + N-Acetyl-L-glutamate 5-phosphate (R02649, EC 2.7.2.8). Catalysed by acetylglutamate kinase: argB (Msp_0550).
Step 3: N-Acetyl-L-glutamate 5-phosphate <=> N-Acetyl-L-glutamate 5-semialdehyde. N-Acetyl-L-glutamate 5-semialdehyde + Orthophosphate + NADP+ <=> N-Acetyl-L-glutamate 5-phosphate + NADPH + H+ (R03443, EC 1.2.1.38). Catalysed by N-acetyl-gamma-glutamyl-phosphate reductase: argC (Msp_0552).
Step 4: N-Acetyl-L-glutamate 5-semialdehyde <=> N-Acetylornithine. N-Acetylornithine + 2-Oxoglutarate <=> N-Acetyl-L-glutamate 5-semialdehyde + L-Glutamate (R02283, EC 2.6.1.11). Catalysed by acetylornithine/N-succinyldiaminopimelate aminotransferase: argD (Msp_0037).
Step 5: N-Acetylornithine <=> L-Ornithine. N-Acetylornithine + L-Glutamate <=> L-Ornithine + N-Acetyl-L-glutamate (R02282, EC 2.3.1.35). Catalysed by glutamate N-acetyltransferase / amino-acid N-acetyltransferase: argJ.

Reaction sequence 14
Step 1: UMP <=> UDP. ATP + UMP <=> ADP + UDP (R00158, EC 2.7.4.22). Catalysed by uridylate kinase: pyrH (Msp_1362).
Step 2: UDP <=> UTP. ATP + UDP <=> ADP + UTP (R00156, EC 2.7.4.6). Catalysed by nucleoside-diphosphate kinase: ndk (Msp_0630).
Step 3: UTP <=> CTP. ATP + UTP + Ammonia <=> ADP + Orthophosphate + CTP (R00571, EC 6.3.4.2). Catalysed by CTP synthase: pyrG (Msp_0453). Alternatively: ATP + UTP + L-Glutamine + H2O <=> ADP + Orthophosphate + CTP + L-Glutamate (R00573, EC 6.3.4.2). Catalysed by CTP synthase: pyrG.
Step 4: CTP <=> CDP. ATP + CDP <=> ADP + CTP (R00570, EC 2.7.4.6). Catalysed by nucleoside-diphosphate kinase: ndk.

Reaction sequence 15
Step 1: IMP <=> N6-(1,2-Dicarboxyethyl)-AMP. GTP + IMP + L-Aspartate <=> GDP + Orthophosphate + N6-(1,2-Dicarboxyethyl)-AMP (R01135, EC 6.3.4.4). Catalysed by adenylosuccinate synthase: purA (Msp_0986).
Step 2: N6-(1,2-Dicarboxyethyl)-AMP <=> AMP. N6-(1,2-Dicarboxyethyl)-AMP <=> Fumarate + AMP (R01083, EC 4.3.2.2). Catalysed by adenylosuccinate lyase: purB (Msp_1247).
Step 3: AMP <=> ADP. ATP + AMP <=> 2 ADP (R00127, EC 2.7.4.3). Catalysed by adenylate kinase: adkA (Msp_0884); adenylate kinase: Msp_0589.
Step 4: ADP <=> ATP. ATP + NDP <=> ADP + Nucleoside triphosphate (R00331, EC 2.7.4.6). Catalysed by nucleoside-diphosphate kinase: ndk.

Reaction sequence 16
Step 1: Pyruvate <=> (R)-2-Methylmalate. Acetyl-CoA + Pyruvate + H2O <=> (R)-2-Methylmalate + CoA (R07399, EC 2.3.3.21). Catalysed by (R)-citramalate synthase: Msp_1318.
Step 2: (R)-2-Methylmalate <=> 2-Methylmaleate. (R)-2-Methylmalate <=> 2-Methylmaleate + H2O (R03896, EC 4.2.1.35). Catalysed by 3-isopropylmalate/(R)-2-methylmalate dehydratase large subunit: leuC1 (Msp_1486); 3-isopropylmalate/(R)-2-methylmalate dehydratase small subunit: leuD1 (Msp_1485).
Step 3: 2-Methylmaleate <=> D-erythro-3-Methylmalate. 2-Methylmaleate + H2O <=> D-erythro-3-Methylmalate (R03898, EC 4.2.1.35). Catalysed by 3-isopropylmalate/(R)-2-methylmalate dehydratase large subunit: leuC1; 3-isopropylmalate/(R)-2-methylmalate dehydratase small subunit: leuD1.
Step 4: D-erythro-3-Methylmalate <=> 2-Oxobutanoate. 2-Oxobutanoate + CO2 + NADH + H+ <=> D-erythro-3-Methylmalate + NAD+ (R00994, EC 1.1.1.85). Catalysed by 3-isopropylmalate dehydrogenase: leuB (Msp_1484).

Reaction sequence 17
Step 1: 3-Methyl-2-oxobutanoic acid + Acetyl-CoA <=> alpha-Isopropylmalate. alpha-Isopropylmalate + CoA <=> Acetyl-CoA + 3-Methyl-2-oxobutanoic acid + H2O (R01213, EC 2.3.3.13). Catalysed by 2-isopropylmalate synthase: leuA1 (Msp_0199).
Step 2: alpha-Isopropylmalate => (2R,3S)-3-Isopropylmalate. alpha-Isopropylmalate <=> 2-Isopropylmaleate + H2O (R03968, EC 4.2.1.33). Catalysed by 3-isopropylmalate/(R)-2-methylmalate dehydratase large subunit: leuC1; 3-isopropylmalate/(R)-2-methylmalate dehydratase small subunit: leuD1. Then: (2R,3S)-3-Isopropylmalate <=> 2-Isopropylmaleate + H2O (R04001, EC 4.2.1.33). Catalysed by 3-isopropylmalate/(R)-2-methylmalate dehydratase large subunit: leuC1; 3-isopropylmalate/(R)-2-methylmalate dehydratase small subunit: leuD1.
Step 3: (2R,3S)-3-Isopropylmalate <=> 4-Methyl-2-oxopentanoate. (2R,3S)-3-Isopropylmalate + NAD+ <=> (2S)-2-Isopropyl-3-oxosuccinate + NADH + H+ (R04426, EC 1.1.1.85). Catalysed by 3-isopropylmalate dehydrogenase: leuB. Then: 4-Methyl-2-oxopentanoate + CO2 <=> (2S)-2-Isopropyl-3-oxosuccinate (R01652). Non-enzymatic.

Reaction sequence 18
Step 1: D-Glucose 1-phosphate <=> dTDP-glucose. dTTP + D-Glucose 1-phosphate <=> Diphosphate + dTDP-glucose (R02328, EC 2.7.7.24). Catalysed by glucose-1-phosphate thymidylyltransferase: Msp_1102; UDP-N-acetylglucosamine diphosphorylase / glucose-1-phosphate thymidylyltransferase / UDP-N-acetylgalactosamine diphosphorylase / glucosamine-1-phosphate N-acetyltransferase / galactosamine-1-phosphate N-acetyltransferase: Msp_1301.
Step 2: dTDP-glucose <=> dTDP-4-oxo-6-deoxy-D-glucose. dTDP-glucose <=> dTDP-4-oxo-6-deoxy-D-glucose + H2O (R06513, EC 4.2.1.46). Catalysed by dTDP-glucose 4,6-dehydratase: Msp_0993, Msp_1114.
Step 3: dTDP-4-oxo-6-deoxy-D-glucose <=> dTDP-4-dehydro-beta-L-rhamnose (R06514, EC 5.1.3.13). Catalysed by dTDP-4-dehydrorhamnose 3,5-epimerase: Msp_0539.
Step 4: dTDP-4-dehydro-beta-L-rhamnose <=> dTDP-L-rhamnose. dTDP-L-rhamnose + NADP+ <=> dTDP-4-dehydro-beta-L-rhamnose + NADPH + H+ (R02777, EC 1.1.1.133). Catalysed by dTDP-4-dehydrorhamnose reductase: Msp_1116.

Reaction sequence 19
Step 1: D-Fructose 6-phosphate <=> D-Glucosamine 6-phosphate. L-Glutamine + D-Fructose 6-phosphate <=> L-Glutamate + D-Glucosamine 6-phosphate (R00768, EC 2.6.1.16). Catalysed by glutamine---fructose-6-phosphate transaminase (isomerizing): Msp_1054, glmS (Msp_1196).
Step 2: D-Glucosamine 6-phosphate <=> alpha-D-Glucosamine 1-phosphate. alpha-D-Glucosamine 1-phosphate <=> D-Glucosamine 6-phosphate (R02060, EC 5.4.2.10). Catalysed by phosphoglucosamine mutase: Msp_1300.
Step 3: alpha-D-Glucosamine 1-phosphate <=> N-Acetyl-alpha-D-glucosamine 1-phosphate. Acetyl-CoA + alpha-D-Glucosamine 1-phosphate <=> CoA + N-Acetyl-alpha-D-glucosamine 1-phosphate (R05332, EC 2.3.1.157). Catalysed by UDP-N-acetylglucosamine diphosphorylase / glucose-1-phosphate thymidylyltransferase / UDP-N-acetylgalactosamine diphosphorylase / glucosamine-1-phosphate N-acetyltransferase / galactosamine-1-phosphate N-acetyltransferase: Msp_1301.
Step 4: N-Acetyl-alpha-D-glucosamine 1-phosphate <=> UDP-N-acetyl-alpha-D-glucosamine. UTP + N-Acetyl-alpha-D-glucosamine 1-phosphate <=> Diphosphate + UDP-N-acetyl-alpha-D-glucosamine (R00416, EC 2.7.7.23). Catalysed by UDP-N-acetylglucosamine diphosphorylase / glucose-1-phosphate thymidylyltransferase / UDP-N-acetylgalactosamine diphosphorylase / glucosamine-1-phosphate N-acetyltransferase / galactosamine-1-phosphate N-acetyltransferase: Msp_1301.

Reaction sequence 20
Step 1: Dimethylallyl diphosphate + Isopentenyl diphosphate <=> Geranyl diphosphate. Dimethylallyl diphosphate + Isopentenyl diphosphate <=> Diphosphate + Geranyl diphosphate (R01658, EC 2.5.1.1). Catalysed by geranylgeranyl diphosphate synthase, type I: idsA (Msp_0854).
Step 2: Geranyl diphosphate + Isopentenyl diphosphate <=> trans,trans-Farnesyl diphosphate. Geranyl diphosphate + Isopentenyl diphosphate <=> Diphosphate + trans,trans-Farnesyl diphosphate (R02003, EC 2.5.1.10). Catalysed by geranylgeranyl diphosphate synthase, type I: idsA.
Step 3: trans,trans-Farnesyl diphosphate + Isopentenyl diphosphate <=> Geranylgeranyl diphosphate. trans,trans-Farnesyl diphosphate + Isopentenyl diphosphate <=> Diphosphate + Geranylgeranyl diphosphate (R02061, EC 2.5.1.29). Catalysed by geranylgeranyl diphosphate synthase, type I: idsA.

Reaction sequence 21
Step 1: D-Fructose 6-phosphate <=> D-arabino-Hex-3-ulose 6-phosphate. D-arabino-Hex-3-ulose 6-phosphate <=> D-Fructose 6-phosphate (R05339, EC 5.3.1.27). Catalysed by 6-phospho-3-hexuloisomerase: Msp_0247.
Step 2: D-arabino-Hex-3-ulose 6-phosphate <=> D-Ribulose 5-phosphate. D-Ribulose 5-phosphate + Formaldehyde <=> D-arabino-Hex-3-ulose 6-phosphate (R05338, EC 4.1.2.43). Catalysed by 3-hexulose-6-phosphate synthase: Msp_1358; bifunctional enzyme Fae/Hps: Msp_1498.
Step 3: D-Ribulose 5-phosphate <=> D-Ribose 5-phosphate. D-Ribose 5-phosphate <=> D-Ribulose 5-phosphate (R01056, EC 5.3.1.6). Catalysed by ribose 5-phosphate isomerase A: rpiA (Msp_0995).

Reaction sequence 22 (genes listed for only part of it)
Step 1: Pyruvate + Thiamin diphosphate => 2-(alpha-Hydroxyethyl)thiamine diphosphate. Pyruvate + Thiamin diphosphate <=> 2-(alpha-Hydroxyethyl)thiamine diphosphate + CO2 (R00014, EC 2.2.1.6). Catalysed by acetolactate synthase I/II/III large subunit: ilvB1, ilvB2, Msp_0536, Msp_0605; acetolactate synthase I/III small subunit: ilvH1, ilvH2.
Step 2: 2-(alpha-Hydroxyethyl)thiamine diphosphate + Enzyme N6-(lipoyl)lysine => [Dihydrolipoyllysine-residue acetyltransferase] S-acetyldihydrolipoyllysine + Thiamin diphosphate. Reaction R03270. No gene is listed for this step.
Step 3: [Dihydrolipoyllysine-residue acetyltransferase] S-acetyldihydrolipoyllysine => Acetyl-CoA + Enzyme N6-(dihydrolipoyl)lysine. Reaction R02569. No gene is listed for this step.
  Alternative to steps 1-3: Pyruvate <=> Acetyl-CoA. Pyruvate + CoA + NAD+ <=> Acetyl-CoA + CO2 + NADH + H+ (R00209, EC 1.2.1.104). Catalysed by dihydrolipoyl dehydrogenase: Msp_1077. Alternatively: Reaction R01196 (porA, porB, porD, porC, korA, korB), as in step 1 of reaction sequence 8.
Step 4: Enzyme N6-(dihydrolipoyl)lysine <=> Enzyme N6-(lipoyl)lysine. Enzyme N6-(dihydrolipoyl)lysine + NAD+ <=> Enzyme N6-(lipoyl)lysine + NADH + H+ (R07618, EC 1.8.1.4). Catalysed by dihydrolipoyl dehydrogenase: Msp_1077.

Reaction sequence 23
Step 1: Carbamoyl phosphate + L-Ornithine <=> L-Citrulline. Carbamoyl phosphate + L-Ornithine <=> Orthophosphate + L-Citrulline (R01398, EC 2.1.3.3). Catalysed by ornithine carbamoyltransferase: argF (Msp_0031).
Step 2: L-Citrulline + L-Aspartate <=> N-(L-Arginino)succinate. ATP + L-Citrulline + L-Aspartate <=> AMP + Diphosphate + N-(L-Arginino)succinate (R01954, EC 6.3.4.5). Catalysed by argininosuccinate synthase: argG (Msp_1459).
Step 3: N-(L-Arginino)succinate <=> L-Arginine + Fumarate. N-(L-Arginino)succinate <=> Fumarate + L-Arginine (R01086, EC 4.3.2.1). Catalysed by argininosuccinate lyase: argH (Msp_0618).

Reaction sequence 24
Step 1: L-Serine <=> O-Acetyl-L-serine. L-Serine + Acetyl-CoA <=> O-Acetyl-L-serine + CoA (R00586, EC 2.3.1.30). Catalysed by serine O-acetyltransferase: Msp_0450.
Step 2: O-Acetyl-L-serine + Hydrogen sulfide <=> L-Cysteine. O-Acetyl-L-serine + Hydrogen sulfide <=> L-Cysteine + Acetate (R00897, EC 2.5.1.47). Catalysed by cysteine synthase: Msp_0449.

Reaction sequence 25
Step 1: UDP-N-acetyl-alpha-D-glucosamine <=> UDP-N-acetyl-D-mannosamine (R00420, EC 5.1.3.14). Catalysed by UDP-N-acetylglucosamine 2-epimerase (non-hydrolysing): Msp_0217.
Step 2: UDP-N-acetyl-D-mannosamine <=> UDP-N-acetyl-D-mannosaminouronate. UDP-N-acetyl-D-mannosamine + 2 NAD+ + H2O <=> UDP-N-acetyl-D-mannosaminouronate + 2 NADH + 2 H+ (R03317, EC 1.1.1.336). Catalysed by UDP-N-acetyl-D-mannosaminuronic acid dehydrogenase: Msp_0214.

Reaction sequence 26
Step 1: UDP-glucose <=> UDP-alpha-D-galactose (R00291, EC 5.1.3.2). Catalysed by UDP-glucose 4-epimerase: Msp_0058, Msp_0067, Msp_0537, exoB (Msp_1088).
Step 2: UDP-alpha-D-galactose <=> UDP-alpha-D-galactofuranose (R00505, EC 5.4.99.9). Catalysed by UDP-galactopyranose mutase: Msp_0065, Msp_0223.

Reaction sequence 27 (genes listed for only part of it)
Step 1: 5-Phospho-alpha-D-ribose 1-diphosphate + L-Glutamine <=> 5-Phosphoribosylamine. 5-Phosphoribosylamine + Diphosphate + L-Glutamate <=> L-Glutamine + 5-Phospho-alpha-D-ribose 1-diphosphate + H2O (R01072, EC 2.4.2.14). Catalysed by amidophosphoribosyltransferase: purF (Msp_1122).
Step 2: 5-Phosphoribosylamine <=> 5'-Phosphoribosylglycinamide. ATP + 5-Phosphoribosylamine + Glycine <=> ADP + Orthophosphate + 5'-Phosphoribosylglycinamide (R04144, EC 6.3.4.13). Catalysed by phosphoribosylamine---glycine ligase: purD (Msp_0030).
Step 3: 5'-Phosphoribosylglycinamide <=> 5'-Phosphoribosyl-N-formylglycinamide. Reaction R04325 or R06974. No gene is listed for this step.
Step 4: 5'-Phosphoribosyl-N-formylglycinamide <=> 2-(Formamido)-N1-(5'-phosphoribosyl)acetamidine. ATP + 5'-Phosphoribosyl-N-formylglycinamide + L-Glutamine + H2O <=> ADP + Orthophosphate + 2-(Formamido)-N1-(5'-phosphoribosyl)acetamidine + L-Glutamate (R04463, EC 6.3.5.3). Catalysed by phosphoribosylformylglycinamidine synthase subunit PurS: Msp_1194; phosphoribosylformylglycinamidine synthase subunit PurQ / glutaminase: purQ (Msp_1193); phosphoribosylformylglycinamidine synthase subunit PurL: purL (Msp_1467).
Step 5: 2-(Formamido)-N1-(5'-phosphoribosyl)acetamidine <=> Aminoimidazole ribotide. ATP + 2-(Formamido)-N1-(5'-phosphoribosyl)acetamidine <=> ADP + Orthophosphate + Aminoimidazole ribotide (R04208, EC 6.3.3.1). Catalysed by phosphoribosylformylglycinamidine cyclo-ligase: purM (Msp_0280).
Step 6: Aminoimidazole ribotide <=> 5-Carboxyamino-1-(5-phospho-D-ribosyl)imidazole. Reaction R07404. No gene is listed for this step.
Step 7: 5-Carboxyamino-1-(5-phospho-D-ribosyl)imidazole <=> 1-(5-Phospho-D-ribosyl)-5-amino-4-imidazolecarboxylate (R07405, EC 5.4.99.18). Catalysed by 5-(carboxyamino)imidazole ribonucleotide mutase: purE (Msp_1480).
Step 8: 1-(5-Phospho-D-ribosyl)-5-amino-4-imidazolecarboxylate <=> 1-(5'-Phosphoribosyl)-5-amino-4-(N-succinocarboxamide)-imidazole. ATP + 1-(5-Phospho-D-ribosyl)-5-amino-4-imidazolecarboxylate + L-Aspartate <=> ADP + Orthophosphate + 1-(5'-Phosphoribosyl)-5-amino-4-(N-succinocarboxamide)-imidazole (R04591, EC 6.3.2.6). Catalysed by phosphoribosylaminoimidazole-succinocarboxamide synthase: purC (Msp_1195).
Step 9: 1-(5'-Phosphoribosyl)-5-amino-4-(N-succinocarboxamide)-imidazole <=> 1-(5'-Phosphoribosyl)-5-amino-4-imidazolecarboxamide. 1-(5'-Phosphoribosyl)-5-amino-4-(N-succinocarboxamide)-imidazole <=> Fumarate + 1-(5'-Phosphoribosyl)-5-amino-4-imidazolecarboxamide (R04559, EC 4.3.2.2). Catalysed by adenylosuccinate lyase: purB.
Step 10: 1-(5'-Phosphoribosyl)-5-amino-4-imidazolecarboxamide <=> 1-(5'-Phosphoribosyl)-5-formamido-4-imidazolecarboxamide. Formate + ATP + 1-(5'-Phosphoribosyl)-5-amino-4-imidazolecarboxamide <=> ADP + Orthophosphate + 1-(5'-Phosphoribosyl)-5-formamido-4-imidazolecarboxamide (R06975, EC 6.3.4.23). Catalysed by 5-formaminoimidazole-4-carboxamide-1-(beta)-D-ribofuranosyl 5'-monophosphate synthetase: Msp_0240.
Step 11: 1-(5'-Phosphoribosyl)-5-formamido-4-imidazolecarboxamide <=> IMP. IMP + H2O <=> 1-(5'-Phosphoribosyl)-5-formamido-4-imidazolecarboxamide (R01127, EC 3.5.4.10). Catalysed by IMP cyclohydrolase: purO (Msp_1398).

Reaction sequence 28 (genes listed for only part of it)
Step 1: Oxaloacetate <=> Phosphoenolpyruvate. Reaction R00431 or R00726 or R00341. No gene is listed for this step.
Step 2: Phosphoenolpyruvate <=> 2-Phospho-D-glycerate. 2-Phospho-D-glycerate <=> Phosphoenolpyruvate + H2O (R00658, EC 4.2.1.11). Catalysed by enolase 1/2/3: eno (Msp_0862).
Step 3: 2-Phospho-D-glycerate <=> 3-Phospho-D-glycerate (R01518, EC 5.4.2.12). Catalysed by 2,3-bisphosphoglycerate-independent phosphoglycerate mutase: apgM1 (Msp_0485), apgM2 (Msp_1299).
Step 4: 3-Phospho-D-glycerate <=> 3-Phospho-D-glyceroyl phosphate. ATP + 3-Phospho-D-glycerate <=> ADP + 3-Phospho-D-glyceroyl phosphate (R01512, EC 2.7.2.3). Catalysed by phosphoglycerate kinase: pgk (Msp_1381).
Step 5: 3-Phospho-D-glyceroyl phosphate <=> D-Glyceraldehyde 3-phosphate. D-Glyceraldehyde 3-phosphate + Orthophosphate + NAD+ <=> 3-Phospho-D-glyceroyl phosphate + NADH + H+ (R01061, EC 1.2.1.59). Catalysed by glyceraldehyde-3-phosphate dehydrogenase (NAD(P)+) (phosphorylating): gap (Msp_1346). Alternatively: D-Glyceraldehyde 3-phosphate + Orthophosphate + NADP+ <=> 3-Phospho-D-glyceroyl phosphate + NADPH + H+ (R01063, EC 1.2.1.59). Catalysed by glyceraldehyde-3-phosphate dehydrogenase (NAD(P)+) (phosphorylating): gap.
Step 6: D-Glyceraldehyde 3-phosphate <=> Glycerone phosphate (R01015, EC 5.3.1.1). Catalysed by triosephosphate isomerase (TIM): tpiA (Msp_1382).
Step 7: Glycerone phosphate + D-Glyceraldehyde 3-phosphate <=> D-Fructose 1,6-bisphosphate. D-Fructose 1,6-bisphosphate <=> Glycerone phosphate + D-Glyceraldehyde 3-phosphate (R01068, EC 4.1.2.13). Catalysed by fructose 1,6-bisphosphate aldolase/phosphatase: Msp_0675; fructose-bisphosphate aldolase / 2-amino-3,7-dideoxy-D-threo-hept-6-ulosonate synthase: Msp_0091.
Step 8: D-Fructose 1,6-bisphosphate <=> D-Fructose 6-phosphate. D-Fructose 1,6-bisphosphate + H2O <=> D-Fructose 6-phosphate + Orthophosphate (R00762, EC 3.1.3.11). Catalysed by fructose 1,6-bisphosphate aldolase/phosphatase: Msp_0675.

Reaction sequence 29 (genes listed for only part of it)
Step 1: Uroporphyrinogen III <=> Precorrin 2. Reaction R03194 (cobA), as in step 1 of reaction sequence 2.
Step 2: Precorrin 2 <=> Precorrin 3A. S-Adenosyl-L-methionine + Precorrin 2 <=> S-Adenosyl-L-homocysteine + Precorrin 3A + H+ (R03948, EC 2.1.1.130). Catalysed by precorrin-2/cobalt-factor-2 C20-methyltransferase: cbiL.
Step 3: Precorrin 3A <=> Precorrin 3B. Reaction R05217. No gene is listed for this step.
Step 4: Precorrin 3B <=> Precorrin 4. S-Adenosyl-L-methionine + Precorrin 3B <=> S-Adenosyl-L-homocysteine + Precorrin 4 (R05180, EC 2.1.1.131). Catalysed by precorrin-3B C17-methyltransferase / cobalt-factor III methyltransferase: cbiH.
Step 5: Precorrin 4 <=> Precorrin 5. S-Adenosyl-L-methionine + Precorrin 4 <=> S-Adenosyl-L-homocysteine + Precorrin 5 (R05181, EC 2.1.1.133). Catalysed by precorrin-4/cobalt-precorrin-4 C11-methyltransferase: cbiF.
Step 6: Precorrin 5 <=> Precorrin 6X. Reaction R05219. No gene is listed for this step.
Step 7: Precorrin 6X <=> Precorrin 6Y. Precorrin 6Y + NADP+ <=> Precorrin 6X + NADPH + H+ (R05150, EC 1.3.1.54). Catalysed by precorrin-6A/cobalt-precorrin-6A reductase: cbiJ.
Step 8: Precorrin 6Y <=> Precorrin 8X. Reaction R05149. No gene is listed for this step.
Step 9: Precorrin 8X <=> Hydrogenobyrinate (R05177, EC 5.4.99.61). Catalysed by precorrin-8X/cobalt-precorrin-8 methylmutase: cbiC.
Step 10: Hydrogenobyrinate <=> Hydrogenobyrinate a,c diamide. Hydrogenobyrinate + 2 L-Glutamine + 2 ATP + 2 H2O <=> Hydrogenobyrinate a,c diamide + 2 Orthophosphate + 2 L-Glutamate + 2 ADP (R05224, EC 6.3.5.9). Catalysed by cobyrinic acid a,c-diamide synthase: cbiA.
Step 11: Hydrogenobyrinate a,c diamide <=> Cob(II)yrinate a,c diamide. Hydrogenobyrinate a,c diamide + Cobalt ion + ATP + H2O <=> Cob(II)yrinate a,c diamide + Orthophosphate + ADP + H+ (R05227, EC 6.6.1.2). Catalysed by cobaltochelatase CobN: cobN (Msp_1110).

Reaction sequence 30 (genes listed for only part of it)
Step 1: L-Glutamyl-tRNA(Glu) <=> (S)-4-Amino-5-oxopentanoate. L-Glutamyl-tRNA(Glu) + NADPH + H+ <=> (S)-4-Amino-5-oxopentanoate + tRNA(Glu) + NADP+ (R04109, EC 1.2.1.70). Catalysed by glutamyl-tRNA reductase: hemA (Msp_1408).
Step 2: (S)-4-Amino-5-oxopentanoate <=> 5-Aminolevulinate. 5-Aminolevulinate <=> (S)-4-Amino-5-oxopentanoate (R02272, EC 5.4.3.8). Catalysed by glutamate-1-semialdehyde 2,1-aminomutase: hemL (Msp_1180).
Step 3: 5-Aminolevulinate <=> Porphobilinogen. 2 5-Aminolevulinate <=> Porphobilinogen + 2 H2O (R00036, EC 4.2.1.24). Catalysed by porphobilinogen synthase: hemB (Msp_0416).
Step 4: Porphobilinogen <=> Hydroxymethylbilane. 4 Porphobilinogen + H2O <=> Hydroxymethylbilane + 4 Ammonia (R00084, EC 2.5.1.61). Catalysed by hydroxymethylbilane synthase: hemC (Msp_1332).
Step 5: Hydroxymethylbilane <=> Uroporphyrinogen III. Hydroxymethylbilane <=> Uroporphyrinogen III + H2O (R03165, EC 4.2.1.75). Catalysed by uroporphyrinogen-III synthase: hemD (Msp_1191).
Step 6: Uroporphyrinogen III <=> Precorrin 2. Reaction R03194 (cobA), as in step 1 of reaction sequence 2.
Step 7: Precorrin 2 <=> Sirohydrochlorin. Reaction R03947 (Msp_1407), as in step 2 of reaction sequence 2.
Step 8: Sirohydrochlorin <=> Siroheme. Reaction R02864. No gene is listed for this step.

Reaction sequence 31 (genes listed for only part of it)
Step 1: 3-Methyl-2-oxobutanoic acid <=> 2-Dehydropantoate. Reaction R01226. No gene is listed for this step.
Step 2: 2-Dehydropantoate <=> (R)-Pantoate. (R)-Pantoate + NADP+ <=> 2-Dehydropantoate + NADPH + H+ (R02472, EC 1.1.1.169). Catalysed by 2-dehydropantoate 2-reductase: Msp_0966.
Step 3: (R)-Pantoate <=> (R)-4-Phosphopantoate. ATP + (R)-Pantoate <=> ADP + (R)-4-Phosphopantoate (R09378, EC 2.7.1.169). Catalysed by pantoate kinase: Msp_1187.
Step 4: (R)-4-Phosphopantoate <=> D-4'-Phosphopantothenate. ATP + (R)-4-Phosphopantoate + beta-Alanine <=> AMP + Diphosphate + D-4'-Phosphopantothenate (R09379, EC 6.3.2.36). Catalysed by 4-phosphopantoate---beta-alanine ligase: Msp_0560.
Step 5: D-4'-Phosphopantothenate <=> (R)-4'-Phosphopantothenoyl-L-cysteine. CTP + D-4'-Phosphopantothenate + L-Cysteine <=> CMP + Diphosphate + (R)-4'-Phosphopantothenoyl-L-cysteine (R04231, EC 6.3.2.5). Catalysed by phosphopantothenoylcysteine decarboxylase / phosphopantothenate---cysteine ligase: Msp_1424.
Step 6: (R)-4'-Phosphopantothenoyl-L-cysteine <=> Pantetheine 4'-phosphate. (R)-4'-Phosphopantothenoyl-L-cysteine <=> Pantetheine 4'-phosphate + CO2 (R03269, EC 4.1.1.36). Catalysed by phosphopantothenoylcysteine decarboxylase / phosphopantothenate---cysteine ligase: Msp_1424.
Step 7: Pantetheine 4'-phosphate <=> Dephospho-CoA. ATP + Pantetheine 4'-phosphate <=> Diphosphate + Dephospho-CoA (R03035, EC 2.7.7.3). Catalysed by pantetheine-phosphate adenylyltransferase: Msp_0514.
Step 8: Dephospho-CoA <=> CoA. GTP + Dephospho-CoA <=> GDP + CoA (R12608, EC 2.7.1.237). Catalysed by GTP-dependent dephospho-CoA kinase: Msp_0622.

Reaction sequence 32
Step 1: L-Aspartate <=> Iminoaspartate. L-Aspartate + NAD+ <=> Iminoaspartate + NADH + H+ (R07410, EC 1.4.1.21). Catalysed by aspartate dehydrogenase: Msp_1148. Alternatively: L-Aspartate + NADP+ <=> Iminoaspartate + NADPH + H+ (R07407, EC 1.4.1.21). Catalysed by aspartate dehydrogenase: Msp_1148.
Step 2: Iminoaspartate <=> Quinolinate. Quinolinate + 2 H2O + Orthophosphate <=> Iminoaspartate + Glycerone phosphate (R04292, EC 2.5.1.72). Catalysed by quinolinate synthase: nadA (Msp_0643).
Step 3: Quinolinate <=> Nicotinate D-ribonucleotide. Nicotinate D-ribonucleotide + Diphosphate + CO2 <=> Quinolinate + 5-Phospho-alpha-D-ribose 1-diphosphate (R03348, EC 2.4.2.19). Catalysed by nicotinate-nucleotide pyrophosphorylase (carboxylating): nadC (Msp_0410).
Step 4: Nicotinate D-ribonucleotide <=> Deamino-NAD+. ATP + Nicotinate D-ribonucleotide <=> Diphosphate + Deamino-NAD+ (R03005, EC 2.7.7.1). Catalysed by nicotinamide-nucleotide adenylyltransferase: Msp_0435.
Step 5: Deamino-NAD+ <=> NAD+. ATP + Deamino-NAD+ + Ammonia <=> AMP + Diphosphate + NAD+ (R00189, EC 6.3.1.5). Catalysed by NAD+ synthase: nadE (Msp_0170).

Reaction sequence 33 (genes listed for only part of it)
Step 1: L-Aspartate <=> 4-Phospho-L-aspartate. Reaction R00480 (Msp_0107), as in step 1 of reaction sequence 6.
Step 2: 4-Phospho-L-aspartate <=> L-Aspartate 4-semialdehyde. Reaction R02291 (asd), as in step 2 of reaction sequence 6.
Step 3: L-Aspartate 4-semialdehyde <=> L-Homoserine. L-Homoserine + NAD+ <=> L-Aspartate 4-semialdehyde + NADH + H+ (R01773, EC 1.1.1.3). Catalysed by homoserine dehydrogenase: Msp_0487. Alternatively: L-Homoserine + NADP+ <=> L-Aspartate 4-semialdehyde + NADPH + H+ (R01775, EC 1.1.1.3). Catalysed by homoserine dehydrogenase: Msp_0487.
Step 4: L-Homoserine <=> O-Succinyl-L-homoserine. Succinyl-CoA + L-Homoserine <=> CoA + O-Succinyl-L-homoserine (R01777, EC 2.3.1.46). Catalysed by homoserine O-acetyltransferase/O-succinyltransferase: metX (Msp_0676), Msp_1526.
Step 5: O-Succinyl-L-homoserine <=> L-Cystathionine. Reaction R03260. No gene is listed for this step.
Step 6: From the product of step 3: L-Homoserine <=> O-Phospho-L-homoserine. Reaction R01771. No gene is listed for this step.
Step 7: O-Phospho-L-homoserine <=> L-Cystathionine. Reaction R13363. No gene is listed for this step.
Step 8: L-Cystathionine <=> L-Homocysteine. Reaction R01286. No gene is listed for this step.
Step 9: L-Homocysteine <=> L-Methionine. 5-Methyltetrahydropteroyltri-L-glutamate + L-Homocysteine <=> Tetrahydropteroyltri-L-glutamate + L-Methionine (R04405, EC 2.1.1.14). Catalysed by 5-methyltetrahydropteroyltriglutamate--homocysteine methyltransferase: metE (Msp_1236).

Reaction sequence 34 (genes listed for only part of it)
Step 1: Phosphoenolpyruvate + D-Erythrose 4-phosphate <=> 2-Dehydro-3-deoxy-D-arabino-heptonate 7-phosphate. Reaction R01826. No gene is listed for this step.
Step 2: 2-Dehydro-3-deoxy-D-arabino-heptonate 7-phosphate <=> 3-Dehydroquinate. Reaction R03083. No gene is listed for this step.
Step 3: 3-Dehydroquinate <=> 3-Dehydroshikimate. 3-Dehydroquinate <=> 3-Dehydroshikimate + H2O (R03084, EC 4.2.1.10). Catalysed by 3-dehydroquinate dehydratase I: aroD (Msp_0577).
Step 4: 3-Dehydroshikimate <=> Shikimate. Shikimate + NADP+ <=> 3-Dehydroshikimate + NADPH + H+ (R02413, EC 1.1.1.25). Catalysed by shikimate dehydrogenase: aroE (Msp_0647).
Step 5: Shikimate <=> Shikimate 3-phosphate. ATP + Shikimate <=> ADP + Shikimate 3-phosphate (R02412, EC 2.7.1.71). Catalysed by shikimate kinase: aroK (Msp_0104).
Step 6: Shikimate 3-phosphate <=> 5-O-(1-Carboxyvinyl)-3-phosphoshikimate. Phosphoenolpyruvate + Shikimate 3-phosphate <=> Orthophosphate + 5-O-(1-Carboxyvinyl)-3-phosphoshikimate (R03460, EC 2.5.1.19). Catalysed by 3-phosphoshikimate 1-carboxyvinyltransferase: aroA (Msp_0498).
Step 7: 5-O-(1-Carboxyvinyl)-3-phosphoshikimate <=> Chorismate. 5-O-(1-Carboxyvinyl)-3-phosphoshikimate <=> Chorismate + Orthophosphate (R01714, EC 4.2.3.5). Catalysed by chorismate synthase: aroC (Msp_0579).

Reaction sequence 35 (genes listed for only part of it)
Step 1: UDP <=> dUDP. Reaction R02018. No gene is listed for this step.
Step 2: dUDP <=> dUTP. ATP + dUDP <=> ADP + dUTP (R02331, EC 2.7.4.6). Catalysed by nucleoside-diphosphate kinase: ndk.
Step 3: dUTP <=> dUMP. dUTP + H2O <=> dUMP + Diphosphate (R02100, EC 3.6.1.23). Catalysed by dUTP diphosphatase: Msp_0604.
Step 4: dUMP <=> dTMP. dUMP + 5,10-Methylenetetrahydrofolate <=> Dihydrofolate + dTMP (R02101, EC 2.1.1.45). Catalysed by thymidylate synthase: thyA (Msp_1237).
Step 5: dTMP <=> dTDP. ATP + dTMP <=> ADP + dTDP (R02094, EC 2.7.4.9). Catalysed by dTMP kinase: tmk (Msp_0357).
Step 6: dTDP <=> dTTP. ATP + dTDP <=> ADP + dTTP (R02093, EC 2.7.4.6). Catalysed by nucleoside-diphosphate kinase: ndk.

Reaction sequence 36 (genes listed for only part of it)
Step 1: GTP <=> 2,5-Diamino-6-(5-phospho-D-ribosylamino)pyrimidin-4(3H)-one. Reaction R00425. No gene is listed for this step.

This pathway is Metabolic pathways - Methanosphaera stadtmanae.
KEGG pathway mst01100
